Reactions with no subsystem in Saccharomyces cerevisiae S288C (part 40 of 132)
Subsystem of modelSCE_Insulin (edkerk/pcSecYeastSpecies), a genome-scale metabolic model of Saccharomyces cerevisiae S288C. It holds 21258 reactions and 874 genes.

7692. YKL094W ERAD misfold sec Kar2p complex (YKL094W_misfold_ERAD_sec_Kar2p_complex)
   8 H2O + 8 ATP + YKL094W → 8 H+ + 8 phosphate + 8 ADP + YKL094W_misf  (endoplasmic reticulum)

7693. YKL094W_ERAD2B
   YKL094W_misf → YKL094W_misf_G1  (endoplasmic reticulum)

7694. YKL094W_ER no real function3 (YKL094W_ERAD3B)
   YKL094W_misf_G1 → YKL094W_misf_G2  (endoplasmic reticulum)

7695. YKL094W_ER no real function4 (YKL094W_ERAD4B)
   YKL094W_misf_G2 → YKL094W_misf_G3  (endoplasmic reticulum)

7696. YKL094W_GPImisfoldII (YKL094W_ERAD5B)
   YKL094W_misf_G3 → YKL094W_misf_G4  (endoplasmic reticulum)

7697. YKL094W_Survaliancecplx formation of misfoled protein_Yos9p_Hrd3p_Hrd1p_Usa1p_Der1p (YKL094W_ERADL_sec_Cue1p_Ubc6p_Ubc7p_Yos9p_Hrd1p_Hrd3p_Der1p_Usa1p_complex)
   YKL094W_misf_G4 → YKL094W_misf_G5  (endoplasmic reticulum)

7698. YKL094W_cycle_accumulation
   YKL094W_misf → YKL094W_misf2  (endoplasmic reticulum)

7699. YKL094W cycle accumulation sec acc kar2p complex (YKL094W_cycle_accumulation_sec_acc_Kar2p_complex)
   80 H2O + 80 ATP + YKL094W_misf2 → 80 H+ + 80 phosphate + 80 ADP + YKL094W_misfolding_acc  (endoplasmic reticulum)

7700. YKL094W ERAD sec Dsk2p Rad23p Uba1p complex (YKL094W_ERAD7C_sec_Dsk2p_Rad23p_Uba1p_complex)
   YKL094W_misf_G6 → YKL094W_misfolding  (cytoplasm)

7701. YKL094W_degradation_misfolding_c
   YKL094W_misfolding → YKL094W_subunit  (cytoplasm)

7702. r_YKL094W_subunit_degradation
   406 H2O + 406 ATP + YKL094W_subunit → 406 H+ + 406 phosphate + 15 L-glutamate + 11 L-methionine + 14 L-alanine + 13 L-glutamine + 406 ADP + 19 L-aspartate + 28 L-glycine + 11 L-arginine + 16 L-asparagine + 16 L-serine + 4 L-cysteine + 12 L-histidine + 19 L-isoleucine + 18 L-proline + 17 L-threonine + 3 L-tryptophan + 15 L-tyrosine + 24 L-leucine + 26 L-lysine + 19 L-phenylalanine + 14 L-valine  (cytoplasm)

7703. YKL094W_s_COPII_normal_ERGL1A_sec_Sec12p_Sar1p_Sec23p_Sec24p_Erv29p_Bet1p_Bos1p_complex Pre budding complex forming for soluble proteins (YKL094W_COPII_normal_ERGL1A_sec_Sec12p_Sar1p_Sec23p_Sec24p_Erv29p_Bet1p_Bos1p_complex)
   H2O + GTP + YKL094W → H+ + phosphate + GDP + YKL094W_COP_coated  (endoplasmic reticulum)

7704. YKL094W Mature (YKL094W_Mature)
   YKL094W → YKL094W_mature  (Golgi)

7705. YKL094W_mature_GLER3_final demand (YKL094W_GLER3_Final_demand)
   YKL094W_mature → YKL094W_folding  (endoplasmic reticulum)

7706. YKL103C_degradation_misfolding_c
   YKL103C_misfolding → YKL103C_subunit  (cytoplasm)

7707. r_YKL103C_subunit_degradation
   668 H2O + 668 ATP + YKL103C_subunit → 668 H+ + 668 phosphate + 39 L-glutamate + 7 L-methionine + 31 L-alanine + 14 L-glutamine + 668 ADP + 31 L-aspartate + 44 L-glycine + 18 L-arginine + 28 L-asparagine + 33 L-serine + 5 L-cysteine + 14 L-histidine + 31 L-isoleucine + 24 L-proline + 28 L-threonine + 6 L-tryptophan + 15 L-tyrosine + 50 L-leucine + 38 L-lysine + 26 L-phenylalanine + 33 L-valine  (cytoplasm)

7708. YKL103C M8 GLNG Golgi N linked glycosylation I sec Och1p complex (YKL103C_GLNG_Golgi_N_linked_glycosylation_I_sec_Och1p_complex)
   3 GDP-alpha-D-mannose + YKL103C_M8 → 3 GDP + YKL103C_M8_GNG_G1  (Golgi)

7709. YKL103C M8 GLNG Golgi N linked glycosylation II sec MPOLI complex (YKL103C_GLNG_Golgi_N_linked_glycosylation_II_sec_MPOLI_complex)
   27 GDP-alpha-D-mannose + YKL103C_M8_GNG_G1 → 27 GDP + YKL103C_M8_GNG_G2  (Golgi)

7710. YKL103C M8 GLNG Golgi N linked glycosylation III sec MPoLII complex (YKL103C_GLNG_Golgi_N_linked_glycosylation_III_sec_MPoLII_complex)
   90 GDP-alpha-D-mannose + YKL103C_M8_GNG_G2 → 90 GDP + YKL103C_M8_GNG_G3  (Golgi)

7711. YKL103C M8 GLNG Golgi N linked glycosylation II sec Mnn1p Mnn2p Mnn5p complex (YKL103C_GLNG_Golgi_N_linked_glycosylation_II_sec_Mnn1p_Mnn2p_Mnn5p_complex)
   3 GDP-alpha-D-mannose + YKL103C_M8_GNG_G3 → 3 GDP + YKL103C_M8_GNG_G4  (Golgi)

7712. YKL103C_M8_GNG_G4 Mature (YKL103C_Mature)
   YKL103C_M8_GNG_G4 → YKL103C_M8_GNG_G4_mature  (Golgi)

7713. YKL106W folding into m (YKL106W_folding_m)
   YKL106W_peptide → YKL106W_folding  (mitochondrion)

7714. YKL106W Misfolding (YKL106W_misfold_m)
   YKL106W_folding → YKL106W_misfolding  (mitochondrion)

7715. YKL106W Misfolding (YKL106W_degradation_misfolding_m)
   YKL106W_misfolding → YKL106W_subunit  (mitochondrion)

7716. YKL120W folding into m (YKL120W_folding_m)
   YKL120W_peptide → YKL120W_folding  (mitochondrion)

7717. YKL120W Misfolding (YKL120W_misfold_m)
   YKL120W_folding → YKL120W_misfolding  (mitochondrion)

7718. YKL120W Misfolding (YKL120W_degradation_misfolding_m)
   YKL120W_misfolding → YKL120W_subunit  (mitochondrion)

7719. YKL132C folding into m (YKL132C_folding_m)
   YKL132C_peptide → YKL132C_folding  (mitochondrion)

7720. YKL132C Misfolding (YKL132C_misfold_m)
   YKL132C_folding → YKL132C_misfolding  (mitochondrion)

7721. YKL132C Misfolding (YKL132C_degradation_misfolding_m)
   YKL132C_misfolding → YKL132C_subunit  (mitochondrion)

7722. YKL141W folding into m (YKL141W_folding_m)
   YKL141W_peptide → YKL141W_folding  (mitochondrion)

7723. YKL141W Misfolding (YKL141W_misfold_m)
   YKL141W_folding → YKL141W_misfolding  (mitochondrion)

7724. YKL141W Misfolding (YKL141W_degradation_misfolding_m)
   YKL141W_misfolding → YKL141W_subunit  (mitochondrion)

7725. YKL146W ERAD misfold sec Kar2p complex (YKL146W_misfold_ERAD_sec_Kar2p_complex)
   17 H2O + 17 ATP + YKL146W → 17 H+ + 17 phosphate + 17 ADP + YKL146W_misf  (endoplasmic reticulum)

7726. YKL146W_ERAD2B
   YKL146W_misf → YKL146W_misf_G1  (endoplasmic reticulum)

7727. YKL146W_ER no real function3 (YKL146W_ERAD3B)
   YKL146W_misf_G1 → YKL146W_misf_G2  (endoplasmic reticulum)

7728. YKL146W_ER no real function4 (YKL146W_ERAD4B)
   YKL146W_misf_G2 → YKL146W_misf_G3  (endoplasmic reticulum)

7729. YKL146W_GPImisfoldII (YKL146W_ERAD5B)
   YKL146W_misf_G3 → YKL146W_misf_G4  (endoplasmic reticulum)

7730. YKL146W_Survaliancecplx formation of misfoled protein_Yos9p_Hrd3p_Hrd1p_Usa1p_Der1p (YKL146W_ERADL_sec_Cue1p_Ubc6p_Ubc7p_Yos9p_Hrd1p_Hrd3p_Der1p_Usa1p_complex)
   YKL146W_misf_G4 → YKL146W_misf_G5  (endoplasmic reticulum)

7731. YKL146W_cycle_accumulation
   YKL146W_misf → YKL146W_misf2  (endoplasmic reticulum)

7732. YKL146W cycle accumulation sec acc kar2p complex (YKL146W_cycle_accumulation_sec_acc_Kar2p_complex)
   170 H2O + 170 ATP + YKL146W_misf2 → 170 H+ + 170 phosphate + 170 ADP + YKL146W_misfolding_acc  (endoplasmic reticulum)

7733. YKL146W ERAD sec Dsk2p Rad23p Uba1p complex (YKL146W_ERAD7C_sec_Dsk2p_Rad23p_Uba1p_complex)
   YKL146W_misf_G6 → YKL146W_misfolding  (cytoplasm)

7734. YKL146W_degradation_misfolding_c
   YKL146W_misfolding → YKL146W_subunit  (cytoplasm)

7735. r_YKL146W_subunit_degradation
   899 H2O + 899 ATP + YKL146W_subunit → 899 H+ + 899 phosphate + 30 L-glutamate + 12 L-methionine + 54 L-alanine + 18 L-glutamine + 899 ADP + 19 L-aspartate + 50 L-glycine + 25 L-arginine + 41 L-asparagine + 78 L-serine + 9 L-cysteine + 18 L-histidine + 46 L-isoleucine + 36 L-proline + 39 L-threonine + 8 L-tryptophan + 23 L-tyrosine + 76 L-leucine + 31 L-lysine + 37 L-phenylalanine + 43 L-valine  (cytoplasm)

7736. YKL146W_COPII_TransM_ERGL1B_sec_Sec12p_Sar1p_Sec23p_Sec24p_Bet1p_Bos1p_complex Pre budding complex forming for soluble proteins (YKL146W_COPII_TransM_ERGL1B_sec_Sec12p_Sar1p_Sec23p_Sec24p_Bet1p_Bos1p_complex)
   H2O + GTP + YKL146W → H+ + phosphate + GDP + YKL146W_COP_coated  (endoplasmic reticulum)

7737. YKL146W Mature (YKL146W_Mature)
   YKL146W → YKL146W_mature  (Golgi)

7738. YKL148C folding into m (YKL148C_folding_m)
   YKL148C_peptide → YKL148C_folding  (mitochondrion)

7739. YKL148C Misfolding (YKL148C_misfold_m)
   YKL148C_folding → YKL148C_misfolding  (mitochondrion)

7740. YKL148C Misfolding (YKL148C_degradation_misfolding_m)
   YKL148C_misfolding → YKL148C_subunit  (mitochondrion)

7741. YKL150W folding into m (YKL150W_folding_m)
   YKL150W_peptide → YKL150W_folding  (mitochondrion)

7742. YKL150W Misfolding (YKL150W_misfold_m)
   YKL150W_folding → YKL150W_misfolding  (mitochondrion)

7743. YKL150W Misfolding (YKL150W_degradation_misfolding_m)
   YKL150W_misfolding → YKL150W_subunit  (mitochondrion)

7744. YKL165C_GPI_the luminal part of the protein is attached to a GPI anchor via a phosphoethanolaminethe luminal part of the protein is attached to a GPI anchor via a phosphoethanolamine_GPIR_complex (YKL165C_GPIRI_sec_GPIR_complex)
   6-O-2-O-((2-aminoethyl)phosphoryl)-alpha-D-mannosyl-(1-2)-{alpha-D-mannosyl-2-O-((2-aminoethyl)phosphoryl)-(1-2)-alpha-D-mannosyl-(1-6)-2-O-((2-aminoethyl)phosphoryl)-alpha-D-mannosyl-(1-4)-alpha-D-glucosaminyl}-O-acyl-1-phosphatidyl-1D-myo-inositol + YKL165C → H2O + YKL165C_GPI_G1  (endoplasmic reticulum)

7745. YKL165C_GPI_removal of the unsaturated acyl chain at the sn-2 position of diacylglycerol to form lyso-GPI_Per1p (YKL165C_GPIRIII_sec_Per1p_complex)
   H2O + YKL165C_GPI_G2 → oleate + YKL165C_GPI_G3  (endoplasmic reticulum)

7746. YKL165C_GPI_C26 saturated acyl chain is transferred to the sn-2 position_Gup1p (YKL165C_GPIRIV_sec_Gup1p_complex)
   hexacosanoyl-CoA + YKL165C_GPI_G3 → H+ + CoA + YKL165C_GPI_G4  (endoplasmic reticulum)

7747. YKL165C_degradation_misfolding_c
   YKL165C_misfolding → YKL165C_subunit  (cytoplasm)

7748. r_YKL165C_subunit_degradation
   1167 H2O + 1167 ATP + YKL165C_subunit → 1167 H+ + 1167 phosphate + 39 L-glutamate + 19 L-methionine + 42 L-alanine + 26 L-glutamine + 1167 ADP + 43 L-aspartate + 45 L-glycine + 29 L-arginine + 42 L-asparagine + 78 L-serine + 5 L-cysteine + 25 L-histidine + 88 L-isoleucine + 34 L-proline + 53 L-threonine + 16 L-tryptophan + 44 L-tyrosine + 103 L-leucine + 41 L-lysine + 75 L-phenylalanine + 52 L-valine  (cytoplasm)

7749. YKL165C GPI G6 M8 GLNG Golgi N linked glycosylation I sec Och1p complex (YKL165C_GLNG_Golgi_N_linked_glycosylation_I_sec_Och1p_complex)
   6 GDP-alpha-D-mannose + YKL165C_GPI_G6_M8 → 6 GDP + YKL165C_GPI_G6_M8_GNG_G1  (Golgi)

7750. YKL165C GPI G6 M8 GLNG Golgi N linked glycosylation II sec MPOLI complex (YKL165C_GLNG_Golgi_N_linked_glycosylation_II_sec_MPOLI_complex)
   54 GDP-alpha-D-mannose + YKL165C_GPI_G6_M8_GNG_G1 → 54 GDP + YKL165C_GPI_G6_M8_GNG_G2  (Golgi)

7751. YKL165C GPI G6 M8 GLNG Golgi N linked glycosylation III sec MPoLII complex (YKL165C_GLNG_Golgi_N_linked_glycosylation_III_sec_MPoLII_complex)
   180 GDP-alpha-D-mannose + YKL165C_GPI_G6_M8_GNG_G2 → 180 GDP + YKL165C_GPI_G6_M8_GNG_G3  (Golgi)

7752. YKL165C GPI G6 M8 GLNG Golgi N linked glycosylation II sec Mnn1p Mnn2p Mnn5p complex (YKL165C_GLNG_Golgi_N_linked_glycosylation_II_sec_Mnn1p_Mnn2p_Mnn5p_complex)
   6 GDP-alpha-D-mannose + YKL165C_GPI_G6_M8_GNG_G3 → 6 GDP + YKL165C_GPI_G6_M8_GNG_G4  (Golgi)

7753. YKL165C_GPI_G6_M8_GNG_G4 Mature (YKL165C_Mature)
   YKL165C_GPI_G6_M8_GNG_G4 → YKL165C_GPI_G6_M8_GNG_G4_mature  (Golgi)

7754. YKL174C ERAD misfold sec Kar2p complex (YKL174C_misfold_ERAD_sec_Kar2p_complex)
   15 H2O + 15 ATP + YKL174C → 15 H+ + 15 phosphate + 15 ADP + YKL174C_misf  (endoplasmic reticulum)

7755. YKL174C_ERAD2B
   YKL174C_misf → YKL174C_misf_G1  (endoplasmic reticulum)

7756. YKL174C_ER no real function3 (YKL174C_ERAD3B)
   YKL174C_misf_G1 → YKL174C_misf_G2  (endoplasmic reticulum)

7757. YKL174C_ER no real function4 (YKL174C_ERAD4B)
   YKL174C_misf_G2 → YKL174C_misf_G3  (endoplasmic reticulum)

7758. YKL174C_GPImisfoldII (YKL174C_ERAD5B)
   YKL174C_misf_G3 → YKL174C_misf_G4  (endoplasmic reticulum)

7759. YKL174C_Survaliancecplx formation of misfoled protein_Yos9p_Hrd3p_Hrd1p_Usa1p_Der1p (YKL174C_ERADL_sec_Cue1p_Ubc6p_Ubc7p_Yos9p_Hrd1p_Hrd3p_Der1p_Usa1p_complex)
   YKL174C_misf_G4 → YKL174C_misf_G5  (endoplasmic reticulum)

7760. YKL174C_cycle_accumulation
   YKL174C_misf → YKL174C_misf2  (endoplasmic reticulum)

7761. YKL174C cycle accumulation sec acc kar2p complex (YKL174C_cycle_accumulation_sec_acc_Kar2p_complex)
   150 H2O + 150 ATP + YKL174C_misf2 → 150 H+ + 150 phosphate + 150 ADP + YKL174C_misfolding_acc  (endoplasmic reticulum)

7762. YKL174C ERAD sec Dsk2p Rad23p Uba1p complex (YKL174C_ERAD7C_sec_Dsk2p_Rad23p_Uba1p_complex)
   YKL174C_misf_G6 → YKL174C_misfolding  (cytoplasm)

7763. YKL174C_degradation_misfolding_c
   YKL174C_misfolding → YKL174C_subunit  (cytoplasm)

7764. r_YKL174C_subunit_degradation
   803 H2O + 803 ATP + YKL174C_subunit → 803 H+ + 803 phosphate + 32 L-glutamate + 18 L-methionine + 33 L-alanine + 10 L-glutamine + 803 ADP + 27 L-aspartate + 34 L-glycine + 15 L-arginine + 32 L-asparagine + 54 L-serine + 8 L-cysteine + 13 L-histidine + 55 L-isoleucine + 24 L-proline + 34 L-threonine + 9 L-tryptophan + 21 L-tyrosine + 78 L-leucine + 26 L-lysine + 44 L-phenylalanine + 52 L-valine  (cytoplasm)

7765. YKL174C_COPII_TransM_ERGL1B_sec_Sec12p_Sar1p_Sec23p_Sec24p_Bet1p_Bos1p_complex Pre budding complex forming for soluble proteins (YKL174C_COPII_TransM_ERGL1B_sec_Sec12p_Sar1p_Sec23p_Sec24p_Bet1p_Bos1p_complex)
   H2O + GTP + YKL174C → H+ + phosphate + GDP + YKL174C_COP_coated  (endoplasmic reticulum)

7766. YKL174C Mature (YKL174C_Mature)
   YKL174C → YKL174C_mature  (Golgi)

7767. YKL188C_degradation_misfolding_c
   YKL188C_misfolding → YKL188C_subunit  (cytoplasm)

7768. r_YKL188C_subunit_degradation
   1081 H2O + 1081 ATP + YKL188C_subunit → 1081 H+ + 1081 phosphate + 56 L-glutamate + 14 L-methionine + 43 L-alanine + 30 L-glutamine + 1081 ADP + 44 L-aspartate + 35 L-glycine + 46 L-arginine + 56 L-asparagine + 77 L-serine + 11 L-cysteine + 15 L-histidine + 58 L-isoleucine + 27 L-proline + 46 L-threonine + 7 L-tryptophan + 22 L-tyrosine + 112 L-leucine + 66 L-lysine + 35 L-phenylalanine + 33 L-valine  (cytoplasm)

7769. YKL188C M8 GLNG Golgi N linked glycosylation I sec Och1p complex (YKL188C_GLNG_Golgi_N_linked_glycosylation_I_sec_Och1p_complex)
   12 GDP-alpha-D-mannose + YKL188C_M8 → 12 GDP + YKL188C_M8_GNG_G1  (Golgi)

7770. YKL188C M8 GLNG Golgi N linked glycosylation II sec MPOLI complex (YKL188C_GLNG_Golgi_N_linked_glycosylation_II_sec_MPOLI_complex)
   108 GDP-alpha-D-mannose + YKL188C_M8_GNG_G1 → 108 GDP + YKL188C_M8_GNG_G2  (Golgi)

7771. YKL188C M8 GLNG Golgi N linked glycosylation III sec MPoLII complex (YKL188C_GLNG_Golgi_N_linked_glycosylation_III_sec_MPoLII_complex)
   360 GDP-alpha-D-mannose + YKL188C_M8_GNG_G2 → 360 GDP + YKL188C_M8_GNG_G3  (Golgi)

7772. YKL188C M8 GLNG Golgi N linked glycosylation II sec Mnn1p Mnn2p Mnn5p complex (YKL188C_GLNG_Golgi_N_linked_glycosylation_II_sec_Mnn1p_Mnn2p_Mnn5p_complex)
   12 GDP-alpha-D-mannose + YKL188C_M8_GNG_G3 → 12 GDP + YKL188C_M8_GNG_G4  (Golgi)

7773. YKL188C_M8_GNG_G4 Mature (YKL188C_Mature)
   YKL188C_M8_GNG_G4 → YKL188C_M8_GNG_G4_mature  (Golgi)

7774. YKL192C folding into m (YKL192C_folding_m)
   YKL192C_peptide → YKL192C_folding  (mitochondrion)

7775. YKL192C Misfolding (YKL192C_misfold_m)
   YKL192C_folding → YKL192C_misfolding  (mitochondrion)

7776. YKL192C Misfolding (YKL192C_degradation_misfolding_m)
   YKL192C_misfolding → YKL192C_subunit  (mitochondrion)

7777. YKL194C folding into m (YKL194C_folding_m)
   YKL194C_peptide → YKL194C_folding  (mitochondrion)

7778. YKL194C Misfolding (YKL194C_misfold_m)
   YKL194C_folding → YKL194C_misfolding  (mitochondrion)

7779. YKL194C Misfolding (YKL194C_degradation_misfolding_m)
   YKL194C_misfolding → YKL194C_subunit  (mitochondrion)

7780. YKL212W ERAD misfold sec Kar2p complex (YKL212W_misfold_ERAD_sec_Kar2p_complex)
   16 H2O + 16 ATP + YKL212W → 16 H+ + 16 phosphate + 16 ADP + YKL212W_misf  (endoplasmic reticulum)

7781. YKL212W_ERAD2B
   YKL212W_misf → YKL212W_misf_G1  (endoplasmic reticulum)

7782. YKL212W_ER no real function3 (YKL212W_ERAD3B)
   YKL212W_misf_G1 → YKL212W_misf_G2  (endoplasmic reticulum)

7783. YKL212W_ER no real function4 (YKL212W_ERAD4B)
   YKL212W_misf_G2 → YKL212W_misf_G3  (endoplasmic reticulum)

7784. YKL212W_GPImisfoldII (YKL212W_ERAD5B)
   YKL212W_misf_G3 → YKL212W_misf_G4  (endoplasmic reticulum)

7785. YKL212W sec Cue1p Ubc6p Ubc7p Hrd1p Hrd3p Der1p complex (YKL212W_ERADM_sec_Cue1p_Ubc6p_Ubc7p_Hrd1p_Hrd3p_Der1p_complex)
   YKL212W_misf_G4 → YKL212W_misf_G5  (endoplasmic reticulum)

7786. YKL212W_ERADM2_sec_Cue1p_Ubc6p_Ubc7p_Doa10p_complex
   YKL212W_misf_G4 → YKL212W_misf_G5  (endoplasmic reticulum)

7787. YKL212W_cycle_accumulation
   YKL212W_misf → YKL212W_misf2  (endoplasmic reticulum)

7788. YKL212W cycle accumulation sec acc kar2p complex (YKL212W_cycle_accumulation_sec_acc_Kar2p_complex)
   160 H2O + 160 ATP + YKL212W_misf2 → 160 H+ + 160 phosphate + 160 ADP + YKL212W_misfolding_acc  (endoplasmic reticulum)

7789. YKL212W ERAD sec Dsk2p Rad23p Uba1p complex (YKL212W_ERAD7C_sec_Dsk2p_Rad23p_Uba1p_complex)
   YKL212W_misf_G6 → YKL212W_misfolding  (cytoplasm)

7790. YKL212W_degradation_misfolding_c
   YKL212W_misfolding → YKL212W_subunit  (cytoplasm)

7791. r_YKL212W_subunit_degradation
   809 H2O + 809 ATP + YKL212W_subunit → 809 H+ + 809 phosphate + 33 L-glutamate + 7 L-methionine + 40 L-alanine + 27 L-glutamine + 809 ADP + 37 L-aspartate + 37 L-glycine + 30 L-arginine + 41 L-asparagine + 36 L-serine + 4 L-cysteine + 20 L-histidine + 32 L-isoleucine + 23 L-proline + 35 L-threonine + 9 L-tryptophan + 26 L-tyrosine + 57 L-leucine + 40 L-lysine + 40 L-phenylalanine + 50 L-valine  (cytoplasm)

7792. YKL212W_COPII_TransM_ERGL1B_sec_Sec12p_Sar1p_Sec23p_Sec24p_Bet1p_Bos1p_complex Pre budding complex forming for soluble proteins (YKL212W_COPII_TransM_ERGL1B_sec_Sec12p_Sar1p_Sec23p_Sec24p_Bet1p_Bos1p_complex)
   H2O + GTP + YKL212W → H+ + phosphate + GDP + YKL212W_COP_coated  (endoplasmic reticulum)

7793. YKL212W Mature (YKL212W_Mature)
   YKL212W → YKL212W_mature  (Golgi)

7794. YKL217W ERAD misfold sec Kar2p complex (YKL217W_misfold_ERAD_sec_Kar2p_complex)
   15 H2O + 15 ATP + YKL217W → 15 H+ + 15 phosphate + 15 ADP + YKL217W_misf  (endoplasmic reticulum)

7795. YKL217W_ERAD2B
   YKL217W_misf → YKL217W_misf_G1  (endoplasmic reticulum)

7796. YKL217W_ER no real function3 (YKL217W_ERAD3B)
   YKL217W_misf_G1 → YKL217W_misf_G2  (endoplasmic reticulum)

7797. YKL217W_ER no real function4 (YKL217W_ERAD4B)
   YKL217W_misf_G2 → YKL217W_misf_G3  (endoplasmic reticulum)

7798. YKL217W_GPImisfoldII (YKL217W_ERAD5B)
   YKL217W_misf_G3 → YKL217W_misf_G4  (endoplasmic reticulum)

7799. YKL217W_Survaliancecplx formation of misfoled protein_Yos9p_Hrd3p_Hrd1p_Usa1p_Der1p (YKL217W_ERADL_sec_Cue1p_Ubc6p_Ubc7p_Yos9p_Hrd1p_Hrd3p_Der1p_Usa1p_complex)
   YKL217W_misf_G4 → YKL217W_misf_G5  (endoplasmic reticulum)

7800. YKL217W_cycle_accumulation
   YKL217W_misf → YKL217W_misf2  (endoplasmic reticulum)

7801. YKL217W cycle accumulation sec acc kar2p complex (YKL217W_cycle_accumulation_sec_acc_Kar2p_complex)
   150 H2O + 150 ATP + YKL217W_misf2 → 150 H+ + 150 phosphate + 150 ADP + YKL217W_misfolding_acc  (endoplasmic reticulum)

7802. YKL217W ERAD sec Dsk2p Rad23p Uba1p complex (YKL217W_ERAD7C_sec_Dsk2p_Rad23p_Uba1p_complex)
   YKL217W_misf_G6 → YKL217W_misfolding  (cytoplasm)

7803. YKL217W_degradation_misfolding_c
   YKL217W_misfolding → YKL217W_subunit  (cytoplasm)

7804. r_YKL217W_subunit_degradation
   800 H2O + 800 ATP + YKL217W_subunit → 800 H+ + 800 phosphate + 37 L-glutamate + 17 L-methionine + 56 L-alanine + 18 L-glutamine + 800 ADP + 27 L-aspartate + 41 L-glycine + 23 L-arginine + 17 L-asparagine + 41 L-serine + 11 L-cysteine + 9 L-histidine + 40 L-isoleucine + 27 L-proline + 32 L-threonine + 16 L-tryptophan + 29 L-tyrosine + 63 L-leucine + 32 L-lysine + 40 L-phenylalanine + 41 L-valine  (cytoplasm)

7805. YKL217W_COPII_TransM_ERGL1B_sec_Sec12p_Sar1p_Sec23p_Sec24p_Bet1p_Bos1p_complex Pre budding complex forming for soluble proteins (YKL217W_COPII_TransM_ERGL1B_sec_Sec12p_Sar1p_Sec23p_Sec24p_Bet1p_Bos1p_complex)
   H2O + GTP + YKL217W → H+ + phosphate + GDP + YKL217W_COP_coated  (endoplasmic reticulum)

7806. YKL217W Mature (YKL217W_Mature)
   YKL217W → YKL217W_mature  (Golgi)

7807. YKL220C_degradation_misfolding_c
   YKL220C_misfolding → YKL220C_subunit  (cytoplasm)

7808. r_YKL220C_subunit_degradation
   894 H2O + 894 ATP + YKL220C_subunit → 894 H+ + 894 phosphate + 31 L-glutamate + 16 L-methionine + 52 L-alanine + 15 L-glutamine + 894 ADP + 21 L-aspartate + 46 L-glycine + 27 L-arginine + 29 L-asparagine + 46 L-serine + 14 L-cysteine + 17 L-histidine + 42 L-isoleucine + 27 L-proline + 41 L-threonine + 10 L-tryptophan + 43 L-tyrosine + 67 L-leucine + 47 L-lysine + 41 L-phenylalanine + 57 L-valine  (cytoplasm)

7809. YKL220C M8 GLNG Golgi N linked glycosylation I sec Och1p complex (YKL220C_GLNG_Golgi_N_linked_glycosylation_I_sec_Och1p_complex)
   5 GDP-alpha-D-mannose + YKL220C_M8 → 5 GDP + YKL220C_M8_GNG_G1  (Golgi)

7810. YKL220C M8 GLNG Golgi N linked glycosylation II sec MPOLI complex (YKL220C_GLNG_Golgi_N_linked_glycosylation_II_sec_MPOLI_complex)
   45 GDP-alpha-D-mannose + YKL220C_M8_GNG_G1 → 45 GDP + YKL220C_M8_GNG_G2  (Golgi)

7811. YKL220C M8 GLNG Golgi N linked glycosylation III sec MPoLII complex (YKL220C_GLNG_Golgi_N_linked_glycosylation_III_sec_MPoLII_complex)
   150 GDP-alpha-D-mannose + YKL220C_M8_GNG_G2 → 150 GDP + YKL220C_M8_GNG_G3  (Golgi)

7812. YKL220C M8 GLNG Golgi N linked glycosylation II sec Mnn1p Mnn2p Mnn5p complex (YKL220C_GLNG_Golgi_N_linked_glycosylation_II_sec_Mnn1p_Mnn2p_Mnn5p_complex)
   5 GDP-alpha-D-mannose + YKL220C_M8_GNG_G3 → 5 GDP + YKL220C_M8_GNG_G4  (Golgi)

7813. YKL220C_M8_GNG_G4 Mature (YKL220C_Mature)
   YKL220C_M8_GNG_G4 → YKL220C_M8_GNG_G4_mature  (Golgi)

7814. YKR009C folding into p (YKR009C_folding_p)
   YKR009C_peptide → YKR009C_folding  (peroxisome)

7815. YKR009C Misfolding (YKR009C_misfold_p)
   YKR009C_folding → YKR009C_misfolding  (peroxisome)

7816. YKR009C Misfolding (YKR009C_degradation_misfolding_p)
   YKR009C_misfolding → YKR009C_subunit  (peroxisome)

7817. YKR031C ERAD misfold sec Kar2p complex (YKR031C_misfold_ERAD_sec_Kar2p_complex)
   42 H2O + 42 ATP + YKR031C → 42 H+ + 42 phosphate + 42 ADP + YKR031C_misf  (endoplasmic reticulum)

7818. YKR031C_ERAD2B
   YKR031C_misf → YKR031C_misf_G1  (endoplasmic reticulum)

7819. YKR031C_ER no real function3 (YKR031C_ERAD3B)
   YKR031C_misf_G1 → YKR031C_misf_G2  (endoplasmic reticulum)

7820. YKR031C_ER no real function4 (YKR031C_ERAD4B)
   YKR031C_misf_G2 → YKR031C_misf_G3  (endoplasmic reticulum)

7821. YKR031C_GPImisfoldII (YKR031C_ERAD5B)
   YKR031C_misf_G3 → YKR031C_misf_G4  (endoplasmic reticulum)

7822. YKR031C_Survaliancecplx formation of misfoled protein_Yos9p_Hrd3p_Hrd1p_Usa1p_Der1p (YKR031C_ERADL_sec_Cue1p_Ubc6p_Ubc7p_Yos9p_Hrd1p_Hrd3p_Der1p_Usa1p_complex)
   YKR031C_misf_G4 → YKR031C_misf_G5  (endoplasmic reticulum)

7823. YKR031C_cycle_accumulation
   YKR031C_misf → YKR031C_misf2  (endoplasmic reticulum)

7824. YKR031C cycle accumulation sec acc kar2p complex (YKR031C_cycle_accumulation_sec_acc_Kar2p_complex)
   420 H2O + 420 ATP + YKR031C_misf2 → 420 H+ + 420 phosphate + 420 ADP + YKR031C_misfolding_acc  (endoplasmic reticulum)

7825. YKR031C ERAD sec Dsk2p Rad23p Uba1p complex (YKR031C_ERAD7C_sec_Dsk2p_Rad23p_Uba1p_complex)
   YKR031C_misf_G6 → YKR031C_misfolding  (cytoplasm)

7826. YKR031C_degradation_misfolding_c
   YKR031C_misfolding → YKR031C_subunit  (cytoplasm)

7827. r_YKR031C_subunit_degradation
   2187 H2O + 2187 ATP + YKR031C_subunit → 2187 H+ + 2187 phosphate + 130 L-glutamate + 32 L-methionine + 72 L-alanine + 58 L-glutamine + 2187 ADP + 107 L-aspartate + 73 L-glycine + 107 L-arginine + 126 L-asparagine + 155 L-serine + 16 L-cysteine + 60 L-histidine + 103 L-isoleucine + 64 L-proline + 70 L-threonine + 30 L-tryptophan + 46 L-tyrosine + 168 L-leucine + 128 L-lysine + 75 L-phenylalanine + 64 L-valine  (cytoplasm)

7828. YKR031C_s_COPII_normal_ERGL1A_sec_Sec12p_Sar1p_Sec23p_Sec24p_Erv29p_Bet1p_Bos1p_complex Pre budding complex forming for soluble proteins (YKR031C_COPII_normal_ERGL1A_sec_Sec12p_Sar1p_Sec23p_Sec24p_Erv29p_Bet1p_Bos1p_complex)
   H2O + GTP + YKR031C → H+ + phosphate + GDP + YKR031C_COP_coated  (endoplasmic reticulum)

7829. YKR031C Mature (YKR031C_Mature)
   YKR031C → YKR031C_mature  (Golgi)

7830. YKR039W ERAD misfold sec Kar2p complex (YKR039W_misfold_ERAD_sec_Kar2p_complex)
   15 H2O + 15 ATP + YKR039W → 15 H+ + 15 phosphate + 15 ADP + YKR039W_misf  (endoplasmic reticulum)

7831. YKR039W_ERAD2B
   YKR039W_misf → YKR039W_misf_G1  (endoplasmic reticulum)

7832. YKR039W_ER no real function3 (YKR039W_ERAD3B)
   YKR039W_misf_G1 → YKR039W_misf_G2  (endoplasmic reticulum)

7833. YKR039W_ER no real function4 (YKR039W_ERAD4B)
   YKR039W_misf_G2 → YKR039W_misf_G3  (endoplasmic reticulum)

7834. YKR039W_GPImisfoldII (YKR039W_ERAD5B)
   YKR039W_misf_G3 → YKR039W_misf_G4  (endoplasmic reticulum)

7835. YKR039W_Survaliancecplx formation of misfoled protein_Yos9p_Hrd3p_Hrd1p_Usa1p_Der1p (YKR039W_ERADL_sec_Cue1p_Ubc6p_Ubc7p_Yos9p_Hrd1p_Hrd3p_Der1p_Usa1p_complex)
   YKR039W_misf_G4 → YKR039W_misf_G5  (endoplasmic reticulum)

7836. YKR039W_cycle_accumulation
   YKR039W_misf → YKR039W_misf2  (endoplasmic reticulum)

7837. YKR039W cycle accumulation sec acc kar2p complex (YKR039W_cycle_accumulation_sec_acc_Kar2p_complex)
   150 H2O + 150 ATP + YKR039W_misf2 → 150 H+ + 150 phosphate + 150 ADP + YKR039W_misfolding_acc  (endoplasmic reticulum)

7838. YKR039W ERAD sec Dsk2p Rad23p Uba1p complex (YKR039W_ERAD7C_sec_Dsk2p_Rad23p_Uba1p_complex)
   YKR039W_misf_G6 → YKR039W_misfolding  (cytoplasm)

7839. YKR039W_degradation_misfolding_c
   YKR039W_misfolding → YKR039W_subunit  (cytoplasm)

7840. r_YKR039W_subunit_degradation
   782 H2O + 782 ATP + YKR039W_subunit → 782 H+ + 782 phosphate + 27 L-glutamate + 16 L-methionine + 54 L-alanine + 10 L-glutamine + 782 ADP + 20 L-aspartate + 60 L-glycine + 19 L-arginine + 20 L-asparagine + 46 L-serine + 6 L-cysteine + 8 L-histidine + 54 L-isoleucine + 26 L-proline + 29 L-threonine + 15 L-tryptophan + 19 L-tyrosine + 52 L-leucine + 33 L-lysine + 41 L-phenylalanine + 48 L-valine  (cytoplasm)

7841. YKR039W_COPII_TransM_ERGL1B_sec_Sec12p_Sar1p_Sec23p_Sec24p_Bet1p_Bos1p_complex Pre budding complex forming for soluble proteins (YKR039W_COPII_TransM_ERGL1B_sec_Sec12p_Sar1p_Sec23p_Sec24p_Bet1p_Bos1p_complex)
   H2O + GTP + YKR039W → H+ + phosphate + GDP + YKR039W_COP_coated  (endoplasmic reticulum)

7842. YKR039W Mature (YKR039W_Mature)
   YKR039W → YKR039W_mature  (Golgi)

7843. YKR043C folding into n (YKR043C_folding_n)
   YKR043C_peptide → YKR043C_folding  (nucleus)

7844. YKR043C Misfolding (YKR043C_misfold_n)
   YKR043C_folding → YKR043C_misfolding  (nucleus)

7845. YKR043C Misfolding (YKR043C_degradation_misfolding_n)
   YKR043C_misfolding → YKR043C_subunit  (nucleus)

7846. YKR052C folding into m (YKR052C_folding_m)
   YKR052C_peptide → YKR052C_folding  (mitochondrion)

7847. YKR052C Misfolding (YKR052C_misfold_m)
   YKR052C_folding → YKR052C_misfolding  (mitochondrion)

7848. YKR052C Misfolding (YKR052C_degradation_misfolding_m)
   YKR052C_misfolding → YKR052C_subunit  (mitochondrion)

7849. YKR053C_degradation_misfolding_c
   YKR053C_misfolding → YKR053C_subunit  (cytoplasm)

7850. r_YKR053C_subunit_degradation
   525 H2O + 525 ATP + YKR053C_subunit → 525 H+ + 525 phosphate + 17 L-glutamate + 10 L-methionine + 17 L-alanine + 8 L-glutamine + 525 ADP + 18 L-aspartate + 24 L-glycine + 21 L-arginine + 8 L-asparagine + 31 L-serine + 11 L-cysteine + 14 L-histidine + 22 L-isoleucine + 18 L-proline + 26 L-threonine + 12 L-tryptophan + 20 L-tyrosine + 49 L-leucine + 15 L-lysine + 27 L-phenylalanine + 37 L-valine  (cytoplasm)

7851. YKR053C M8 GLNG Golgi N linked glycosylation I sec Och1p complex (YKR053C_GLNG_Golgi_N_linked_glycosylation_I_sec_Och1p_complex)
   GDP-alpha-D-mannose + YKR053C_M8 → GDP + YKR053C_M8_GNG_G1  (Golgi)

7852. YKR053C M8 GLNG Golgi N linked glycosylation II sec MPOLI complex (YKR053C_GLNG_Golgi_N_linked_glycosylation_II_sec_MPOLI_complex)
   9 GDP-alpha-D-mannose + YKR053C_M8_GNG_G1 → 9 GDP + YKR053C_M8_GNG_G2  (Golgi)

7853. YKR053C M8 GLNG Golgi N linked glycosylation III sec MPoLII complex (YKR053C_GLNG_Golgi_N_linked_glycosylation_III_sec_MPoLII_complex)
   30 GDP-alpha-D-mannose + YKR053C_M8_GNG_G2 → 30 GDP + YKR053C_M8_GNG_G3  (Golgi)

7854. YKR053C M8 GLNG Golgi N linked glycosylation II sec Mnn1p Mnn2p Mnn5p complex (YKR053C_GLNG_Golgi_N_linked_glycosylation_II_sec_Mnn1p_Mnn2p_Mnn5p_complex)
   GDP-alpha-D-mannose + YKR053C_M8_GNG_G3 → GDP + YKR053C_M8_GNG_G4  (Golgi)

7855. YKR053C_M8_GNG_G4 Mature (YKR053C_Mature)
   YKR053C_M8_GNG_G4 → YKR053C_M8_GNG_G4_mature  (Golgi)

7856. YKR058W_degradation_misfolding_c
   YKR058W_misfolding → YKR058W_subunit  (cytoplasm)

7857. r_YKR058W_subunit_degradation
   773 H2O + 773 ATP + YKR058W_subunit → 773 H+ + 773 phosphate + 63 L-glutamate + 8 L-methionine + 26 L-alanine + 32 L-glutamine + 773 ADP + 50 L-aspartate + 15 L-glycine + 8 L-arginine + 57 L-asparagine + 62 L-serine + 5 L-cysteine + 10 L-histidine + 32 L-isoleucine + 34 L-proline + 39 L-threonine + 8 L-tryptophan + 15 L-tyrosine + 42 L-leucine + 35 L-lysine + 25 L-phenylalanine + 30 L-valine  (cytoplasm)

7858. YKR058W OG M1 GLOG Golgi O linked manosylation I sec Kre2p ktr1p ktr3p complex (YKR058W_GLOG_Golgi_O_linked_manosylation_I_sec_Kre2p_ktr1p_ktr3p_complex)
   6 GDP-alpha-D-mannose + YKR058W_OG_M1 → 6 GDP + YKR058W_OG_M1_GOG_G1  (Golgi)

7859. YKR058W OG M1 GLOG Golgi O linked manosylation II sec Mnn1p complex (YKR058W_GLOG_Golgi_O_linked_manosylation_II_sec_Mnn1p_complex)
   4 GDP-alpha-D-mannose + YKR058W_OG_M1_GOG_G1 → 4 GDP + YKR058W_OG_M1_GOG_G2  (Golgi)

7860. YKR058W_OG_M1_GOG_G2 Mature (YKR058W_Mature)
   YKR058W_OG_M1_GOG_G2 → YKR058W_OG_M1_GOG_G2_mature  (Golgi)

7861. YKR061W_degradation_misfolding_c
   YKR061W_misfolding → YKR061W_subunit  (cytoplasm)

7862. r_YKR061W_subunit_degradation
   525 H2O + 525 ATP + YKR061W_subunit → 525 H+ + 525 phosphate + 30 L-glutamate + 11 L-methionine + 17 L-alanine + 13 L-glutamine + 525 ADP + 28 L-aspartate + 19 L-glycine + 27 L-arginine + 26 L-asparagine + 31 L-serine + 9 L-cysteine + 7 L-histidine + 19 L-isoleucine + 14 L-proline + 16 L-threonine + 10 L-tryptophan + 26 L-tyrosine + 36 L-leucine + 20 L-lysine + 33 L-phenylalanine + 13 L-valine  (cytoplasm)

7863. YKR061W M8 GLNG Golgi N linked glycosylation I sec Och1p complex (YKR061W_GLNG_Golgi_N_linked_glycosylation_I_sec_Och1p_complex)
   4 GDP-alpha-D-mannose + YKR061W_M8 → 4 GDP + YKR061W_M8_GNG_G1  (Golgi)

7864. YKR061W M8 GLNG Golgi N linked glycosylation II sec MPOLI complex (YKR061W_GLNG_Golgi_N_linked_glycosylation_II_sec_MPOLI_complex)
   36 GDP-alpha-D-mannose + YKR061W_M8_GNG_G1 → 36 GDP + YKR061W_M8_GNG_G2  (Golgi)

7865. YKR061W M8 GLNG Golgi N linked glycosylation III sec MPoLII complex (YKR061W_GLNG_Golgi_N_linked_glycosylation_III_sec_MPoLII_complex)
   120 GDP-alpha-D-mannose + YKR061W_M8_GNG_G2 → 120 GDP + YKR061W_M8_GNG_G3  (Golgi)

7866. YKR061W M8 GLNG Golgi N linked glycosylation II sec Mnn1p Mnn2p Mnn5p complex (YKR061W_GLNG_Golgi_N_linked_glycosylation_II_sec_Mnn1p_Mnn2p_Mnn5p_complex)
   4 GDP-alpha-D-mannose + YKR061W_M8_GNG_G3 → 4 GDP + YKR061W_M8_GNG_G4  (Golgi)

7867. YKR061W_M8_GNG_G4 Mature (YKR061W_Mature)
   YKR061W_M8_GNG_G4 → YKR061W_M8_GNG_G4_mature  (Golgi)

7868. YKR066C folding into m (YKR066C_folding_m)
   YKR066C_peptide → YKR066C_folding  (mitochondrion)

7869. YKR066C Misfolding (YKR066C_misfold_m)
   YKR066C_folding → YKR066C_misfolding  (mitochondrion)

7870. YKR066C Misfolding (YKR066C_degradation_misfolding_m)
   YKR066C_misfolding → YKR066C_subunit  (mitochondrion)

7871. YKR072C folding into n (YKR072C_folding_n)
   YKR072C_peptide → YKR072C_folding  (nucleus)

7872. YKR072C Misfolding (YKR072C_misfold_n)
   YKR072C_folding → YKR072C_misfolding  (nucleus)

7873. YKR072C Misfolding (YKR072C_degradation_misfolding_n)
   YKR072C_misfolding → YKR072C_subunit  (nucleus)

7874. YKR093W ERAD misfold sec Kar2p complex (YKR093W_misfold_ERAD_sec_Kar2p_complex)
   15 H2O + 15 ATP + YKR093W → 15 H+ + 15 phosphate + 15 ADP + YKR093W_misf  (endoplasmic reticulum)

7875. YKR093W_ERAD2B
   YKR093W_misf → YKR093W_misf_G1  (endoplasmic reticulum)

7876. YKR093W_ER no real function3 (YKR093W_ERAD3B)
   YKR093W_misf_G1 → YKR093W_misf_G2  (endoplasmic reticulum)

7877. YKR093W_ER no real function4 (YKR093W_ERAD4B)
   YKR093W_misf_G2 → YKR093W_misf_G3  (endoplasmic reticulum)

7878. YKR093W_GPImisfoldII (YKR093W_ERAD5B)
   YKR093W_misf_G3 → YKR093W_misf_G4  (endoplasmic reticulum)

7879. YKR093W_Survaliancecplx formation of misfoled protein_Yos9p_Hrd3p_Hrd1p_Usa1p_Der1p (YKR093W_ERADL_sec_Cue1p_Ubc6p_Ubc7p_Yos9p_Hrd1p_Hrd3p_Der1p_Usa1p_complex)
   YKR093W_misf_G4 → YKR093W_misf_G5  (endoplasmic reticulum)

7880. YKR093W_cycle_accumulation
   YKR093W_misf → YKR093W_misf2  (endoplasmic reticulum)

7881. YKR093W cycle accumulation sec acc kar2p complex (YKR093W_cycle_accumulation_sec_acc_Kar2p_complex)
   150 H2O + 150 ATP + YKR093W_misf2 → 150 H+ + 150 phosphate + 150 ADP + YKR093W_misfolding_acc  (endoplasmic reticulum)

7882. YKR093W ERAD sec Dsk2p Rad23p Uba1p complex (YKR093W_ERAD7C_sec_Dsk2p_Rad23p_Uba1p_complex)
   YKR093W_misf_G6 → YKR093W_misfolding  (cytoplasm)

7883. YKR093W_degradation_misfolding_c
   YKR093W_misfolding → YKR093W_subunit  (cytoplasm)

7884. r_YKR093W_subunit_degradation
   781 H2O + 781 ATP + YKR093W_subunit → 781 H+ + 781 phosphate + 34 L-glutamate + 19 L-methionine + 45 L-alanine + 17 L-glutamine + 781 ADP + 26 L-aspartate + 36 L-glycine + 13 L-arginine + 25 L-asparagine + 44 L-serine + 12 L-cysteine + 8 L-histidine + 54 L-isoleucine + 34 L-proline + 32 L-threonine + 13 L-tryptophan + 29 L-tyrosine + 43 L-leucine + 34 L-lysine + 51 L-phenylalanine + 33 L-valine  (cytoplasm)

7885. YKR093W_COPII_TransM_ERGL1B_sec_Sec12p_Sar1p_Sec23p_Sec24p_Bet1p_Bos1p_complex Pre budding complex forming for soluble proteins (YKR093W_COPII_TransM_ERGL1B_sec_Sec12p_Sar1p_Sec23p_Sec24p_Bet1p_Bos1p_complex)
   H2O + GTP + YKR093W → H+ + phosphate + GDP + YKR093W_COP_coated  (endoplasmic reticulum)

7886. YKR093W Mature (YKR093W_Mature)
   YKR093W → YKR093W_mature  (Golgi)

7887. YLL001W folding into m (YLL001W_folding_m)
   YLL001W_peptide → YLL001W_folding  (mitochondrion)

7888. YLL001W Misfolding (YLL001W_misfold_m)
   YLL001W_folding → YLL001W_misfolding  (mitochondrion)

7889. YLL001W Misfolding (YLL001W_degradation_misfolding_m)
   YLL001W_misfolding → YLL001W_subunit  (mitochondrion)

7890. YLL012W folding into lp (YLL012W_folding_lp)
   YLL012W_peptide → YLL012W_folding  (lipid particle)

7891. YLL012W Misfolding (YLL012W_misfold_lp)
   YLL012W_folding → YLL012W_misfolding  (lipid particle)

7892. YLL012W Misfolding (YLL012W_degradation_misfolding_lp)
   YLL012W_misfolding → YLL012W_subunit  (lipid particle)

7893. YLL015W_degradation_misfolding_c
   YLL015W_misfolding → YLL015W_subunit  (cytoplasm)

7894. r_YLL015W_subunit_degradation
   2026 H2O + 2026 ATP + YLL015W_subunit → 2026 H+ + 2026 phosphate + 94 L-glutamate + 40 L-methionine + 77 L-alanine + 45 L-glutamine + 2026 ADP + 72 L-aspartate + 73 L-glycine + 72 L-arginine + 87 L-asparagine + 146 L-serine + 17 L-cysteine + 16 L-histidine + 139 L-isoleucine + 57 L-proline + 81 L-threonine + 20 L-tryptophan + 61 L-tyrosine + 186 L-leucine + 96 L-lysine + 76 L-phenylalanine + 105 L-valine  (cytoplasm)

7895. YLL015W M8 GLNG Golgi N linked glycosylation I sec Och1p complex (YLL015W_GLNG_Golgi_N_linked_glycosylation_I_sec_Och1p_complex)
   GDP-alpha-D-mannose + YLL015W_M8 → GDP + YLL015W_M8_GNG_G1  (Golgi)

7896. YLL015W M8 GLNG Golgi N linked glycosylation II sec MPOLI complex (YLL015W_GLNG_Golgi_N_linked_glycosylation_II_sec_MPOLI_complex)
   9 GDP-alpha-D-mannose + YLL015W_M8_GNG_G1 → 9 GDP + YLL015W_M8_GNG_G2  (Golgi)

7897. YLL015W M8 GLNG Golgi N linked glycosylation III sec MPoLII complex (YLL015W_GLNG_Golgi_N_linked_glycosylation_III_sec_MPoLII_complex)
   30 GDP-alpha-D-mannose + YLL015W_M8_GNG_G2 → 30 GDP + YLL015W_M8_GNG_G3  (Golgi)

7898. YLL015W M8 GLNG Golgi N linked glycosylation II sec Mnn1p Mnn2p Mnn5p complex (YLL015W_GLNG_Golgi_N_linked_glycosylation_II_sec_Mnn1p_Mnn2p_Mnn5p_complex)
   GDP-alpha-D-mannose + YLL015W_M8_GNG_G3 → GDP + YLL015W_M8_GNG_G4  (Golgi)

7899. YLL015W_M8_GNG_G4 Mature (YLL015W_Mature)
   YLL015W_M8_GNG_G4 → YLL015W_M8_GNG_G4_mature  (Golgi)

7900. YLL028W ERAD misfold sec Kar2p complex (YLL028W_misfold_ERAD_sec_Kar2p_complex)
   15 H2O + 15 ATP + YLL028W → 15 H+ + 15 phosphate + 15 ADP + YLL028W_misf  (endoplasmic reticulum)

7901. YLL028W_ERAD2B
   YLL028W_misf → YLL028W_misf_G1  (endoplasmic reticulum)

7902. YLL028W_ER no real function3 (YLL028W_ERAD3B)
   YLL028W_misf_G1 → YLL028W_misf_G2  (endoplasmic reticulum)

7903. YLL028W_ER no real function4 (YLL028W_ERAD4B)
   YLL028W_misf_G2 → YLL028W_misf_G3  (endoplasmic reticulum)

7904. YLL028W_GPImisfoldII (YLL028W_ERAD5B)
   YLL028W_misf_G3 → YLL028W_misf_G4  (endoplasmic reticulum)

7905. YLL028W_Survaliancecplx formation of misfoled protein_Yos9p_Hrd3p_Hrd1p_Usa1p_Der1p (YLL028W_ERADL_sec_Cue1p_Ubc6p_Ubc7p_Yos9p_Hrd1p_Hrd3p_Der1p_Usa1p_complex)
   YLL028W_misf_G4 → YLL028W_misf_G5  (endoplasmic reticulum)

7906. YLL028W_cycle_accumulation
   YLL028W_misf → YLL028W_misf2  (endoplasmic reticulum)

7907. YLL028W cycle accumulation sec acc kar2p complex (YLL028W_cycle_accumulation_sec_acc_Kar2p_complex)
   150 H2O + 150 ATP + YLL028W_misf2 → 150 H+ + 150 phosphate + 150 ADP + YLL028W_misfolding_acc  (endoplasmic reticulum)

7908. YLL028W ERAD sec Dsk2p Rad23p Uba1p complex (YLL028W_ERAD7C_sec_Dsk2p_Rad23p_Uba1p_complex)
   YLL028W_misf_G6 → YLL028W_misfolding  (cytoplasm)

7909. YLL028W_degradation_misfolding_c
   YLL028W_misfolding → YLL028W_subunit  (cytoplasm)

7910. r_YLL028W_subunit_degradation
   761 H2O + 761 ATP + YLL028W_subunit → 761 H+ + 761 phosphate + 26 L-glutamate + 22 L-methionine + 59 L-alanine + 8 L-glutamine + 761 ADP + 18 L-aspartate + 48 L-glycine + 20 L-arginine + 19 L-asparagine + 35 L-serine + 12 L-cysteine + 11 L-histidine + 43 L-isoleucine + 33 L-proline + 33 L-threonine + 9 L-tryptophan + 26 L-tyrosine + 58 L-leucine + 21 L-lysine + 40 L-phenylalanine + 46 L-valine  (cytoplasm)

7911. YLL028W_COPII_TransM_ERGL1B_sec_Sec12p_Sar1p_Sec23p_Sec24p_Bet1p_Bos1p_complex Pre budding complex forming for soluble proteins (YLL028W_COPII_TransM_ERGL1B_sec_Sec12p_Sar1p_Sec23p_Sec24p_Bet1p_Bos1p_complex)
   H2O + GTP + YLL028W → H+ + phosphate + GDP + YLL028W_COP_coated  (endoplasmic reticulum)